Peptidoglycan biosynthesis - Francisella tularensis subsp. holarctica FTT_1
KEGG pathway ftc00550
Organism: Francisella tularensis subsp. holarctica FTT_1 (Prokaryotes > Bacteria > other Gammaproteobacteria > Francisella)
Projected from a reference pathway through KEGG orthologs, so not all of it need apply to this organism.
Class: Metabolism > Glycan biosynthesis and metabolism

Peptidoglycan is a macromolecule made of long aminosugar strands cross-linked by short peptides. It forms the cell wall in bacteria surrounding the cytoplasmic membrane. The glycan strands are typically comprised of repeating N-acetylglucosamine (GlcNAc) and N-acetylmuramic acid (MurNAc) disaccharides. Each MurNAc is linked to a peptide of three to five amino acid residues. Disaccharide subunits are first assembled on the cytoplasmic side of the bacterial membrane on a polyisoprenoid anchor (lipid I and II). Polymerization of disaccharide subunits by transglycosylases and cross-linking of glycan strands by transpeptidases occur on the other side of the membrane. Bacterial cell wall biosynthesis inhibitors form a major class of antibiotics.

Reactions:
* UDP-N-acetyl-alpha-D-glucosamine => UDP-N-acetyl-3-(1-carboxyvinyl)-D-glucosamine. Phosphoenolpyruvate + UDP-N-acetyl-alpha-D-glucosamine <=> UDP-N-acetyl-3-(1-carboxyvinyl)-D-glucosamine + Orthophosphate (R00660, EC 2.5.1.7). Catalysed by UDP-N-acetylglucosamine 1-carboxyvinyltransferase: DA46_291.
* UDP-N-acetyl-3-(1-carboxyvinyl)-D-glucosamine => UDP-N-acetylmuramate. UDP-N-acetylmuramate + NAD+ <=> UDP-N-acetyl-3-(1-carboxyvinyl)-D-glucosamine + NADH + H+ (R03191, EC 1.3.1.98). Catalysed by UDP-N-acetylmuramate dehydrogenase: murB (DA46_292).
* UDP-N-acetylmuramate => UDP-N-acetylmuramoyl-L-alanine. ATP + UDP-N-acetylmuramate + L-Alanine <=> ADP + Orthophosphate + UDP-N-acetylmuramoyl-L-alanine (R03193, EC 6.3.2.8). Catalysed by UDP-N-acetylmuramate--alanine ligase: murC (DA46_544).
* UDP-N-acetylmuramoyl-L-alanine => UDP-N-acetylmuramoyl-L-alanyl-D-glutamate. ATP + UDP-N-acetylmuramoyl-L-alanine + D-Glutamate <=> ADP + Orthophosphate + UDP-N-acetylmuramoyl-L-alanyl-D-glutamate (R02783, EC 6.3.2.9). Catalysed by UDP-N-acetylmuramoylalanine--D-glutamate ligase: murD (DA46_1132).
* UDP-N-acetylmuramoyl-L-alanyl-gamma-D-glutamyl-L-lysine + D-Alanyl-D-alanine => UDPMurNAc(oyl-L-Ala-D-gamma-Glu-L-Lys-D-Ala-D-Ala). ATP + UDP-N-acetylmuramoyl-L-alanyl-gamma-D-glutamyl-L-lysine + D-Alanyl-D-alanine <=> ADP + Orthophosphate + UDPMurNAc(oyl-L-Ala-D-gamma-Glu-L-Lys-D-Ala-D-Ala) (R04573, EC 6.3.2.10). Catalysed by UDP-N-acetylmuramoyl-tripeptide--D-alanyl-D-alanine ligase: murF (DA46_203).
* UDPMurNAc(oyl-L-Ala-D-gamma-Glu-L-Lys-D-Ala-D-Ala) + di-trans,poly-cis-Undecaprenyl phosphate => MurAc(oyl-L-Ala-D-gamma-Glu-L-Lys-D-Ala-D-Ala)-diphospho-undecaprenol. UDPMurNAc(oyl-L-Ala-D-gamma-Glu-L-Lys-D-Ala-D-Ala) + di-trans,poly-cis-Undecaprenyl phosphate <=> UMP + MurAc(oyl-L-Ala-D-gamma-Glu-L-Lys-D-Ala-D-Ala)-diphospho-undecaprenol (R05629, EC 2.7.8.13). Catalysed by phospho-N-acetylmuramoyl-pentapeptide-transferase: mraY (DA46_1131).
* MurAc(oyl-L-Ala-D-gamma-Glu-L-Lys-D-Ala-D-Ala)-diphospho-undecaprenol => Undecaprenyl-diphospho-N-acetylmuramoyl-(N-acetylglucosamine)-L-alanyl-gamma-D-glutamyl-L-lysyl-D-alanyl-D-alanine. MurAc(oyl-L-Ala-D-gamma-Glu-L-Lys-D-Ala-D-Ala)-diphospho-undecaprenol + UDP-N-acetyl-alpha-D-glucosamine <=> Undecaprenyl-diphospho-N-acetylmuramoyl-(N-acetylglucosamine)-L-alanyl-gamma-D-glutamyl-L-lysyl-D-alanyl-D-alanine + UDP (R05662, EC 2.4.1.227). Catalysed by UDP-N-acetylglucosamine--N-acetylmuramyl-(pentapeptide) pyrophosphoryl-undecaprenol N-acetylglucosamine transferase: murG (DA46_1345).
* UDP-N-acetylmuramoyl-L-alanyl-D-glutamate => UDP-N-acetylmuramoyl-L-alanyl-gamma-D-glutamyl-meso-2,6-diaminopimelate. ATP + UDP-N-acetylmuramoyl-L-alanyl-D-glutamate + meso-2,6-Diaminoheptanedioate <=> ADP + Orthophosphate + UDP-N-acetylmuramoyl-L-alanyl-gamma-D-glutamyl-meso-2,6-diaminopimelate (R02788, EC 6.3.2.13). Catalysed by UDP-N-acetylmuramoyl-L-alanyl-D-glutamate--2,6-diaminopimelate ligase: murE (DA46_205).
* UDP-N-acetylmuramoyl-L-alanyl-gamma-D-glutamyl-meso-2,6-diaminopimelate + D-Alanyl-D-alanine => UDP-N-acetylmuramoyl-L-alanyl-D-glutamyl-6-carboxy-L-lysyl-D-alanyl-D-alanine. ATP + UDP-N-acetylmuramoyl-L-alanyl-gamma-D-glutamyl-meso-2,6-diaminopimelate + D-Alanyl-D-alanine <=> ADP + Orthophosphate + UDP-N-acetylmuramoyl-L-alanyl-D-glutamyl-6-carboxy-L-lysyl-D-alanyl-D-alanine (R04617, EC 6.3.2.10). Catalysed by UDP-N-acetylmuramoyl-tripeptide--D-alanyl-D-alanine ligase: murF.
* UDP-N-acetylmuramoyl-L-alanyl-D-glutamyl-6-carboxy-L-lysyl-D-alanyl-D-alanine + di-trans,poly-cis-Undecaprenyl phosphate => Undecaprenyl-diphospho-N-acetylmuramoyl-L-alanyl-D-glutamyl-meso-2,6-diaminopimeloyl-D-alanyl-D-alanine. UDP-N-acetylmuramoyl-L-alanyl-D-glutamyl-6-carboxy-L-lysyl-D-alanyl-D-alanine + di-trans,poly-cis-Undecaprenyl phosphate <=> UMP + Undecaprenyl-diphospho-N-acetylmuramoyl-L-alanyl-D-glutamyl-meso-2,6-diaminopimeloyl-D-alanyl-D-alanine (R05630, EC 2.7.8.13). Catalysed by phospho-N-acetylmuramoyl-pentapeptide-transferase: mraY.
* Undecaprenyl-diphospho-N-acetylmuramoyl-L-alanyl-D-glutamyl-meso-2,6-diaminopimeloyl-D-alanyl-D-alanine => Undecaprenyl-diphospho-N-acetylmuramoyl-(N-acetylglucosamine)-L-alanyl-D-glutamyl-meso-2,6-diaminopimeloyl-D-alanyl-D-alanine. Undecaprenyl-diphospho-N-acetylmuramoyl-L-alanyl-D-glutamyl-meso-2,6-diaminopimeloyl-D-alanyl-D-alanine + UDP-N-acetyl-alpha-D-glucosamine <=> Undecaprenyl-diphospho-N-acetylmuramoyl-(N-acetylglucosamine)-L-alanyl-D-glutamyl-meso-2,6-diaminopimeloyl-D-alanyl-D-alanine + UDP (R05032, EC 2.4.1.227). Catalysed by UDP-N-acetylglucosamine--N-acetylmuramyl-(pentapeptide) pyrophosphoryl-undecaprenol N-acetylglucosamine transferase: murG.
* UDP-N-acetyl-3-(1-carboxyvinyl)-D-glucosamine => UDP-N-acetylmuramate. UDP-N-acetylmuramate + NADP+ <=> UDP-N-acetyl-3-(1-carboxyvinyl)-D-glucosamine + NADPH + H+ (R03192, EC 1.3.1.98). Catalysed by UDP-N-acetylmuramate dehydrogenase: murB.
* D-Alanine <=> D-Alanyl-D-alanine. ATP + 2 D-Alanine <=> ADP + Orthophosphate + D-Alanyl-D-alanine (R01150, EC 6.3.2.4). Catalysed by D-alanine-D-alanine ligase: DA46_811.
* trans,trans-Farnesyl diphosphate => di-trans,poly-cis-Undecaprenyl diphosphate. trans,trans-Farnesyl diphosphate + 8 Isopentenyl diphosphate <=> di-trans,poly-cis-Undecaprenyl diphosphate + 8 Diphosphate (R06447, EC 2.5.1.31). Catalysed by undecaprenyl diphosphate synthase: uppS (DA46_488).

Other genes on the map:
* ftsW (DA46_1133): cell division protein FtsW [K03588; EC 2.4.99.28]
* DA46_1211: penicillin binding transpeptidase domain protein [K03587; EC 3.4.16.4]
* DA46_1738: D-alanyl-D-alanine carboxypeptidase family protein [K07258; EC 3.4.16.4]
* dacB (DA46_1242): D-alanyl-D-alanine carboxypeptidase/D-alanyl-D-alanine-endopeptidase [K07259; EC 3.4.16.4, 3.4.21.-]
* dacB (DA46_1751): D-alanyl-D-alanine carboxypeptidase/D-alanyl-D-alanine-endopeptidase [K07259; EC 3.4.16.4, 3.4.21.-]
* DA46_1798: D-alanyl-D-alanine carboxypeptidase family protein [K07260; EC 3.4.17.14]
